One subsystem of SRR9205608.asm1 (Gibbons-Lab/2021_microbiome_course_data), a genome-scale metabolic model of an organism or community that the file does not name: 5 reactions and 3 genes.
The model file names no subsystems; reactions are grouped by the subsystem or pathway that their identifiers have in BiGG, VMH, KEGG or MetaCyc, so a group may be only a fragment of its pathway.

reaction | equation | compartment | EC | gene rule | PMID
Dehydroglycine Hydratase | Dehydroglycine + H2O + H+ => Glyoxylate + Ammonium | cytosol | - | none (spontaneous) | -
Glyoxalate carboligase | 2 Glyoxylate + H+ => 2-Hydroxy-3-oxopropanoate + CO2 | cytosol | 4.1.1.47 | k141_36_5 | -
Glycolate dehydrogenase (NAD) | Glyoxylate + H+ + NADH => Glycolate + NAD+ | cytosol | 1.1.1.26, 1.1.1.29, 1.1.1.79 | k141_120_184 | -
Glycolate dehydrogenase (NADP) | Glyoxylate + H+ + NADPH => Glycolate + NADP+ | cytosol | 1.1.1.79 | k141_120_184 | -
Glycerate kinase | ATP + (R)-Glycerate => 3-Phospho-D-glycerate + ADP + H+ | cytosol | 2.7.1.31 | k141_9_12 | -

Genes: k141_36_5, k141_9_12, k141_120_184

Subsystem: Glyoxylate Metabolism